A KEGG organism pathway
Organism: Vigna radiata (mung bean) (Eukaryotes > Plants > Eudicots > Pea family) (part 6 of 13)
Projected from a reference pathway through KEGG orthologs, so not all of it need apply to this organism.

[Reaction sequence 96]
Step 4: D-Glyceraldehyde 3-phosphate <=> Glycerone phosphate. Reaction R01015 (106758020, 106759537), as in step 5 of reaction sequence 12.
Step 5: D-Glyceraldehyde 3-phosphate + Glycerone phosphate <=> D-Fructose 1,6-bisphosphate. Reaction R01068 (106757953, 106762005, 106764932, 106765223, 106771120, 106772501, 106780539), as in step 4 of reaction sequence 12.
Step 6: D-Fructose 1,6-bisphosphate <=> D-Fructose 6-phosphate. Reaction R00762 (106754509, 106765747, 106772585, 106772717, 106775484), as in step 8 of reaction sequence 22.
Step 7: D-Fructose 6-phosphate + D-Glyceraldehyde 3-phosphate <=> D-Erythrose 4-phosphate + D-Xylulose 5-phosphate. Reaction R01067 (106772090, 106779858), as in step 8 of reaction sequence 10.
Step 8: D-Erythrose 4-phosphate + Glycerone phosphate <=> Sedoheptulose 1,7-bisphosphate. Sedoheptulose 1,7-bisphosphate <=> Glycerone phosphate + D-Erythrose 4-phosphate (R01829, EC 4.1.2.13). Catalysed by fructose-bisphosphate aldolase, class I: 106757953, 106762005, 106764932, 106765223, 106771120, 106772501, 106780539.
Step 9: From the product of step 7: D-Erythrose 4-phosphate + D-Fructose 6-phosphate <=> Sedoheptulose 7-phosphate + D-Glyceraldehyde 3-phosphate. Reaction R08575 (106759456, 106765690, 106768300), as in step 7 of reaction sequence 10.
Step 10: From the product of step 8: Sedoheptulose 1,7-bisphosphate <=> Sedoheptulose 7-phosphate. Sedoheptulose 1,7-bisphosphate + H2O <=> Sedoheptulose 7-phosphate + Orthophosphate (R01845, EC 3.1.3.37). Catalysed by sedoheptulose-bisphosphatase: 106757968.
Step 11: Sedoheptulose 7-phosphate + D-Glyceraldehyde 3-phosphate <=> D-Ribose 5-phosphate + D-Xylulose 5-phosphate. Reaction R01641 (106772090, 106779858), as in step 6 of reaction sequence 10.
Step 12: D-Ribose 5-phosphate <=> D-Ribulose 5-phosphate. Reaction R01056 (106754592, 106769466, 106770812, 106774518, 106775103, 106775859), as in step 5 of reaction sequence 10.
Step 13: From the product of step 11: D-Xylulose 5-phosphate <=> D-Ribulose 5-phosphate. Reaction R01529 (106753979, 106768264), as in step 4 of reaction sequence 10.
Step 14: D-Ribulose 5-phosphate <=> D-Ribulose 1,5-bisphosphate. ATP + D-Ribulose 5-phosphate <=> ADP + D-Ribulose 1,5-bisphosphate (R01523, EC 2.7.1.19). Catalysed by phosphoribulokinase: 106777824.

[Reaction sequence 97]
Step 1: D-Ribulose 1,5-bisphosphate <=> 2-Phosphoglycolate + 3-Phospho-D-glycerate. D-Ribulose 1,5-bisphosphate + Oxygen <=> 3-Phospho-D-glycerate + 2-Phosphoglycolate (R03140, EC 4.1.1.39). Catalysed by ribulose-bisphosphate carboxylase small chain: 106767270, 106773825, 106774174.
Step 2: 2-Phosphoglycolate <=> Glycolate. 2-Phosphoglycolate + H2O <=> Glycolate + Orthophosphate (R01334, EC 3.1.3.18). Catalysed by phosphoglycolate phosphatase: 106774434, 106779578.
Step 3: Glycolate + Oxygen <=> Glyoxylate + Hydrogen peroxide (R00475, EC 1.1.3.15). Catalysed by (S)-2-hydroxy-acid oxidase: 106762192, 106769099.
Step 4: Hydrogen peroxide => Oxygen. 2 Hydrogen peroxide <=> Oxygen + 2 H2O (R00009, EC 1.11.1.6). Catalysed by catalase: 106762083, 106764998.
Step 5: From the product of step 3: Glyoxylate + L-Glutamate <=> 2-Oxoglutarate + Glycine. Glycine + 2-Oxoglutarate <=> Glyoxylate + L-Glutamate (R00372, EC 2.6.1.4, 2.6.1.44). Catalysed by alanine-glyoxylate transaminase / (R)-3-amino-2-methylpropionate-pyruvate transaminase: 106758593, 106767849, 106774302; alanine-glyoxylate transaminase / serine-glyoxylate transaminase / serine-pyruvate transaminase: 106753041; glutamate--glyoxylate aminotransferase: 106777621.
Alternative to step 5: Glyoxylate <=> Glycine. L-Alanine + Glyoxylate <=> Pyruvate + Glycine (R00369, EC 2.6.1.44). Catalysed by alanine-glyoxylate transaminase / (R)-3-amino-2-methylpropionate-pyruvate transaminase: 106758593, 106767849, 106774302; alanine-glyoxylate transaminase / serine-glyoxylate transaminase / serine-pyruvate transaminase: 106753041; glutamate--glyoxylate aminotransferase: 106777621.
Step 6: Glycine <=> L-Serine. Reaction R00945 (106757830, 106759830, 106764877, 106775880, 106775890, 106778215, 106778304), as in step 1 of reaction sequence 53.
Step 7: L-Serine + Glyoxylate <=> Hydroxypyruvate + Glycine (R00588, EC 2.6.1.45). Catalysed by alanine-glyoxylate transaminase / serine-glyoxylate transaminase / serine-pyruvate transaminase: 106753041.
Step 8: Hydroxypyruvate <=> D-Glycerate. D-Glycerate + NAD+ <=> Hydroxypyruvate + NADH + H+ (R01388, EC 1.1.1.29, 1.1.1.81). Catalysed by glycerate dehydrogenase: 106772623; glyoxylate/hydroxypyruvate reductase: 106779337, 106779338, 106779340, 106779366. Alternatively: D-Glycerate + NADP+ <=> Hydroxypyruvate + NADPH + H+ (R01392, EC 1.1.1.79, 1.1.1.81). Catalysed by glyoxylate/hydroxypyruvate reductase: 106779337, 106779338, 106779340, 106779366; glyoxylate/succinic semialdehyde reductase: 106762096, 106773177.
Step 9: D-Glycerate <=> 3-Phospho-D-glycerate. ATP + D-Glycerate <=> ADP + 3-Phospho-D-glycerate (R01514, EC 2.7.1.31). Catalysed by D-glycerate 3-kinase: 106762683.
Step 10: From the product of step 7: Glycine <=> Ammonia. Reaction R01221 (106760445, 106764689, 106760144, 106765435, 106768284, 106768881, 106767441, 106771085, 106776968), as in step 4 of reaction sequence 56.

[Reaction sequence 98 (genes listed for only part of it)]
Step 1: trans,trans-Farnesyl diphosphate <=> Presqualene diphosphate. 2 trans,trans-Farnesyl diphosphate <=> Diphosphate + Presqualene diphosphate (R00702, EC 2.5.1.21). Catalysed by farnesyl-diphosphate farnesyltransferase: 106756236.
Step 2: Presqualene diphosphate <=> Squalene. Presqualene diphosphate + NADPH + H+ <=> Diphosphate + Squalene + NADP+ (R02872, EC 2.5.1.21). Catalysed by farnesyl-diphosphate farnesyltransferase: 106756236.
Step 3: Squalene <=> (S)-2,3-Epoxysqualene. Squalene + Oxygen + [Reduced NADPH---hemoprotein reductase] <=> (S)-2,3-Epoxysqualene + [Oxidized NADPH---hemoprotein reductase] + H2O (R02874, EC 1.14.14.17). Catalysed by squalene monooxygenase: 106753043, 106765138, 106765593, 106766844, 106774500.
Step 4: (S)-2,3-Epoxysqualene <=> Lanosterol. Reaction R03199. No gene is listed for this step.
Step 5: Lanosterol <=> 4,4-Dimethyl-5alpha-cholesta-8,14,24-trien-3beta-ol. Lanosterol + 3 [Reduced NADPH---hemoprotein reductase] + 3 Oxygen <=> 4,4-Dimethyl-5alpha-cholesta-8,14,24-trien-3beta-ol + Formate + 3 [Oxidized NADPH---hemoprotein reductase] + 4 H2O (R05640, EC 1.14.14.154). Catalysed by sterol 14alpha-demethylase: 106774110.
Step 6: 4,4-Dimethyl-5alpha-cholesta-8,14,24-trien-3beta-ol <=> 14-Demethyllanosterol. 14-Demethyllanosterol + NADP+ <=> 4,4-Dimethyl-5alpha-cholesta-8,14,24-trien-3beta-ol + NADPH + H+ (R05639, EC 1.3.1.70). Catalysed by Delta14-sterol reductase: 106769598.
Step 7: 14-Demethyllanosterol <=> 4alpha-Methylzymosterol-4-carboxylate. Reaction R07509. No gene is listed for this step.
Step 8: 4alpha-Methylzymosterol-4-carboxylate <=> 3-Keto-4-methylzymosterol. Reaction R07494. No gene is listed for this step.
Step 9: 3-Keto-4-methylzymosterol <=> 4alpha-Methylzymosterol. Reaction R07495. No gene is listed for this step.
Step 10: 4alpha-Methylzymosterol <=> 4alpha-Carboxy-5alpha-cholesta-8,24-dien-3beta-ol. Reaction R12403. No gene is listed for this step.
Step 11: 4alpha-Carboxy-5alpha-cholesta-8,24-dien-3beta-ol <=> Zymosterone. Reaction R12404. No gene is listed for this step.
Step 12: Zymosterone <=> Zymosterol. Reaction R12405. No gene is listed for this step.
Step 13: Zymosterol <=> 5alpha-Cholest-8-en-3beta-ol. Zymosterol + NADPH + H+ <=> 5alpha-Cholest-8-en-3beta-ol + NADP+ (R07498, EC 1.3.1.72). Catalysed by Delta24-sterol reductase: 106756367.
Step 14: 5alpha-Cholest-8-en-3beta-ol <=> Lathosterol. Lathosterol <=> 5alpha-Cholest-8-en-3beta-ol (R03353, EC 5.3.3.5). Catalysed by cholestenol Delta-isomerase: 106764066.
Step 15: Lathosterol <=> 7-Dehydrocholesterol. Lathosterol + 2 Ferrocytochrome b5 + Oxygen + 2 H+ <=> 7-Dehydrocholesterol + 2 Ferricytochrome b5 + 2 H2O (R07215, EC 1.14.19.20). Catalysed by Delta7-sterol 5-desaturase: 106765343.
Step 16: 7-Dehydrocholesterol <=> Cholesterol. Cholesterol + NAD+ <=> 7-Dehydrocholesterol + NADH + H+ (R01451, EC 1.3.1.21). Catalysed by 7-dehydrocholesterol reductase: 106772893. Alternatively: Cholesterol + NADP+ <=> 7-Dehydrocholesterol + NADPH + H+ (R01456, EC 1.3.1.21). Catalysed by 7-dehydrocholesterol reductase: 106772893.

[Reaction sequence 99 (genes listed for only part of it)]
Step 1: Malonyl-[acyl-carrier protein] <=> Malonyl-[acp] methyl ester. Reaction R09543. No gene is listed for this step.
Step 2: Malonyl-[acp] methyl ester <=> 3-Ketoglutaryl-[acp] methyl ester. Malonyl-[acp] methyl ester + Malonyl-[acyl-carrier protein] <=> 3-Ketoglutaryl-[acp] methyl ester + CO2 + Acyl-carrier protein (R10115, EC 2.3.1.179). Catalysed by 3-oxoacyl-[acyl-carrier-protein] synthase II: 106766866, 106768583, 106768835, 106770822.
Step 3: 3-Ketoglutaryl-[acp] methyl ester <=> 3-Hydroxyglutaryl-[acp] methyl ester. 3-Ketoglutaryl-[acp] methyl ester + NADPH + H+ <=> 3-Hydroxyglutaryl-[acp] methyl ester + NADP+ (R10116, EC 1.1.1.100). Catalysed by 3-oxoacyl-[acyl-carrier protein] reductase: 106753791, 106766716, 106776194.
Step 4: 3-Hydroxyglutaryl-[acp] methyl ester <=> Enoylglutaryl-[acp] methyl ester. 3-Hydroxyglutaryl-[acp] methyl ester <=> Enoylglutaryl-[acp] methyl ester + H2O (R10117, EC 4.2.1.59). Catalysed by 3-hydroxyacyl-[acyl-carrier-protein] dehydratase: 106775788.
Step 5: Enoylglutaryl-[acp] methyl ester <=> Glutaryl-[acp] methyl ester. Enoylglutaryl-[acp] methyl ester + NADPH + H+ <=> Glutaryl-[acp] methyl ester + NADP+ (R10118, EC 1.3.1.10). Catalysed by enoyl-[acyl-carrier protein] reductase I: 106755827, 106758594, 106762957.
Step 6: Glutaryl-[acp] methyl ester <=> 3-Ketopimeloyl-[acp] methyl ester. Glutaryl-[acp] methyl ester + Malonyl-[acyl-carrier protein] <=> 3-Ketopimeloyl-[acp] methyl ester + CO2 + Acyl-carrier protein (R10119, EC 2.3.1.179). Catalysed by 3-oxoacyl-[acyl-carrier-protein] synthase II: 106766866, 106768583, 106768835, 106770822.
Step 7: 3-Ketopimeloyl-[acp] methyl ester <=> 3-Hydroxypimeloyl-[acp] methyl ester. 3-Ketopimeloyl-[acp] methyl ester + NADPH + H+ <=> 3-Hydroxypimeloyl-[acp] methyl ester + NADP+ (R10120, EC 1.1.1.100). Catalysed by 3-oxoacyl-[acyl-carrier protein] reductase: 106753791, 106766716, 106776194.
Step 8: 3-Hydroxypimeloyl-[acp] methyl ester <=> Enoylpimeloyl-[acp] methyl ester. 3-Hydroxypimeloyl-[acp] methyl ester <=> Enoylpimeloyl-[acp] methyl ester + H2O (R10121, EC 4.2.1.59). Catalysed by 3-hydroxyacyl-[acyl-carrier-protein] dehydratase: 106775788.
Step 9: Enoylpimeloyl-[acp] methyl ester <=> Pimeloyl-[acyl-carrier protein] methyl ester. Enoylpimeloyl-[acp] methyl ester + NADPH + H+ <=> Pimeloyl-[acyl-carrier protein] methyl ester + NADP+ (R10122, EC 1.3.1.10). Catalysed by enoyl-[acyl-carrier protein] reductase I: 106755827, 106758594, 106762957.
Step 10: Pimeloyl-[acyl-carrier protein] methyl ester <=> Pimeloyl-[acyl-carrier protein]. Reaction R09725. No gene is listed for this step.

[Reaction sequence 100 (genes listed for only part of it)]
Step 1: L-Glutamyl-tRNA(Glu) <=> (S)-4-Amino-5-oxopentanoate. Reaction R04109 (106762568, 106765024, 106765505), as in step 2 of reaction sequence 17.
Step 2: (S)-4-Amino-5-oxopentanoate <=> 5-Aminolevulinate. Reaction R02272 (106762660), as in step 3 of reaction sequence 17.
Step 3: 5-Aminolevulinate <=> Porphobilinogen. Reaction R00036 (106761889), as in step 4 of reaction sequence 17.
Step 4: Porphobilinogen <=> Hydroxymethylbilane. Reaction R00084 (106778066), as in step 5 of reaction sequence 17.
Step 5: Hydroxymethylbilane <=> Uroporphyrinogen III. Reaction R03165 (106762702), as in step 6 of reaction sequence 17.
Step 6: Uroporphyrinogen III <=> Coproporphyrinogen III. Reaction R03197 (106756601, 106778141), as in step 7 of reaction sequence 17.
Step 7: Coproporphyrinogen III <=> Coproporphyrin III. Coproporphyrinogen III + 3 Oxygen <=> Coproporphyrin III + 3 Hydrogen peroxide (R04178, EC 1.3.3.15). Catalysed by protoporphyrinogen/coproporphyrinogen III oxidase: 106753960, 106754828.
Step 8: Coproporphyrin III <=> Fe-coproporphyrin III. Fe-coproporphyrin III + 2 H+ <=> Coproporphyrin III + Fe2+ (R11329, EC 4.99.1.9). Catalysed by protoporphyrin/coproporphyrin ferrochelatase: 106752752, 106755984, 106769019.
Step 9: Fe-coproporphyrin III <=> Heme. Reaction R11522. No gene is listed for this step.

[Reaction sequence 101 (genes listed for only part of it)]
Step 1: UDP-N-acetyl-alpha-D-glucosamine <=> UDP-3-O-(3-hydroxytetradecanoyl)-N-acetylglucosamine. (3R)-3-Hydroxytetradecanoyl-[acyl-carrier protein] + UDP-N-acetyl-alpha-D-glucosamine <=> Acyl-carrier protein + UDP-3-O-(3-hydroxytetradecanoyl)-N-acetylglucosamine (R04567, EC 2.3.1.129). Catalysed by UDP-N-acetylglucosamine acyltransferase: 106769850.
Step 2: UDP-3-O-(3-hydroxytetradecanoyl)-N-acetylglucosamine <=> UDP-3-O-(3-hydroxytetradecanoyl)-D-glucosamine. UDP-3-O-(3-hydroxytetradecanoyl)-N-acetylglucosamine + H2O <=> UDP-3-O-(3-hydroxytetradecanoyl)-D-glucosamine + Acetate (R04587, EC 3.5.1.108). Catalysed by UDP-3-O-[3-hydroxymyristoyl] N-acetylglucosamine deacetylase: 106777157.
Step 3: UDP-3-O-(3-hydroxytetradecanoyl)-D-glucosamine <=> UDP-2,3-bis(3-hydroxytetradecanoyl)glucosamine. UDP-3-O-(3-hydroxytetradecanoyl)-D-glucosamine + (3R)-3-Hydroxytetradecanoyl-[acyl-carrier protein] <=> UDP-2,3-bis(3-hydroxytetradecanoyl)glucosamine + Acyl-carrier protein (R04550, EC 2.3.1.191). Catalysed by UDP-3-O-[3-hydroxymyristoyl] glucosamine N-acyltransferase: 106777143.
Step 4: UDP-2,3-bis(3-hydroxytetradecanoyl)glucosamine <=> Lipid X. Reaction R04549. No gene is listed for this step.
Step 5: UDP-2,3-bis(3-hydroxytetradecanoyl)glucosamine + Lipid X <=> Lipid A disaccharide. UDP-2,3-bis(3-hydroxytetradecanoyl)glucosamine + Lipid X <=> UDP + Lipid A disaccharide (R04606, EC 2.4.1.182). Catalysed by lipid-A-disaccharide synthase: 106754772, 106780044.
Step 6: Lipid A disaccharide <=> 2,3,2'3'-Tetrakis(3-hydroxytetradecanoyl)-D-glucosaminyl-1,6-beta-D-glucosamine 1,4'-bisphosphate. ATP + Lipid A disaccharide <=> ADP + 2,3,2'3'-Tetrakis(3-hydroxytetradecanoyl)-D-glucosaminyl-1,6-beta-D-glucosamine 1,4'-bisphosphate (R04657, EC 2.7.1.130). Catalysed by tetraacyldisaccharide 4'-kinase: 106780156.
Step 7: 2,3,2'3'-Tetrakis(3-hydroxytetradecanoyl)-D-glucosaminyl-1,6-beta-D-glucosamine 1,4'-bisphosphate <=> 3-Deoxy-D-manno-octulosonyl-lipid IV(A). 2,3,2'3'-Tetrakis(3-hydroxytetradecanoyl)-D-glucosaminyl-1,6-beta-D-glucosamine 1,4'-bisphosphate + CMP-3-deoxy-D-manno-octulosonate <=> 3-Deoxy-D-manno-octulosonyl-lipid IV(A) + CMP (R04658, EC 2.4.99.12). Catalysed by 3-deoxy-D-manno-octulosonic-acid transferase: 106771403.
Step 8: 3-Deoxy-D-manno-octulosonyl-lipid IV(A) <=> KDO2-lipid IVA. 3-Deoxy-D-manno-octulosonyl-lipid IV(A) + CMP-3-deoxy-D-manno-octulosonate <=> KDO2-lipid IVA + CMP (R05074, EC 2.4.99.13). Catalysed by 3-deoxy-D-manno-octulosonic-acid transferase: 106771403.
Step 9: KDO2-lipid IVA <=> Lauroyl-KDO2-lipid IV(A). Reaction R05146. No gene is listed for this step.
Step 10: Lauroyl-KDO2-lipid IV(A) <=> KDO2-lipid A. Reaction R05075. No gene is listed for this step.

[Reaction sequence 102 (genes listed for only part of it)]
Step 1: L-Glutamyl-tRNA(Glu) <=> (S)-4-Amino-5-oxopentanoate. Reaction R04109 (106762568, 106765024, 106765505), as in step 2 of reaction sequence 17.
Step 2: (S)-4-Amino-5-oxopentanoate <=> 5-Aminolevulinate. Reaction R02272 (106762660), as in step 3 of reaction sequence 17.
Step 3: 5-Aminolevulinate <=> Porphobilinogen. Reaction R00036 (106761889), as in step 4 of reaction sequence 17.
Step 4: Porphobilinogen <=> Hydroxymethylbilane. Reaction R00084 (106778066), as in step 5 of reaction sequence 17.
Step 5: Hydroxymethylbilane <=> Uroporphyrinogen III. Reaction R03165 (106762702), as in step 6 of reaction sequence 17.
Step 6: Uroporphyrinogen III <=> Precorrin 2. 2 S-Adenosyl-L-methionine + Uroporphyrinogen III <=> 2 S-Adenosyl-L-homocysteine + Precorrin 2 (R03194, EC 2.1.1.107). Catalysed by uroporphyrin-III C-methyltransferase: 106762613.
Step 7: Precorrin 2 <=> Sirohydrochlorin. Reaction R03947. No gene is listed for this step.
Step 8: Sirohydrochlorin <=> Siroheme. Siroheme + 2 H+ <=> Fe2+ + Sirohydrochlorin (R02864, EC 4.99.1.4). Catalysed by sirohydrochlorin ferrochelatase: 106765513, 106773662.

[Reaction sequence 103 (genes listed for only part of it)]
Step 1: AMP <=> IMP. AMP + H2O <=> IMP + Ammonia (R00181, EC 3.5.4.6). Catalysed by AMP deaminase: 106768983, 106774047.
Step 2: IMP <=> Inosine. IMP + H2O <=> Inosine + Orthophosphate (R01126, EC 3.1.3.5). Catalysed by 5'/3'-nucleotidase: 106760927, 106761357, 106773028, 106776931.
Step 3: From the substrate of step 1: AMP <=> Adenosine. AMP + H2O <=> Adenosine + Orthophosphate (R00183, EC 3.1.3.5). Catalysed by 5'/3'-nucleotidase: 106760927, 106761357, 106773028, 106776931.
Step 4: Adenosine <=> Inosine. Reaction R01560. No gene is listed for this step.
Step 5: Inosine <=> Hypoxanthine. Reaction R01863. No gene is listed for this step.
Step 6: Hypoxanthine <=> Xanthine. Hypoxanthine + NAD+ + H2O <=> Xanthine + NADH + H+ (R01768, EC 1.17.1.4). Catalysed by xanthine dehydrogenase/oxidase: 106759191. Alternatively: Hypoxanthine + Oxygen + H2O <=> Xanthine + Hydrogen peroxide (R01769, EC 1.17.3.2). Catalysed by xanthine dehydrogenase/oxidase: 106759191.
Step 7: Xanthine <=> Urate. Xanthine + NAD+ + H2O <=> Urate + NADH + H+ (R02103, EC 1.17.1.4). Catalysed by xanthine dehydrogenase/oxidase: 106759191. Alternatively: Xanthine + H2O + Oxygen <=> Urate + Hydrogen peroxide (R02107, EC 1.17.3.2). Catalysed by xanthine dehydrogenase/oxidase: 106759191.

[Reaction sequence 104 (genes listed for only part of it)]
Step 1: 4-Hydroxybenzoate + all-trans-Polyprenyl diphosphate <=> 4-Hydroxy-3-polyprenylbenzoate. all-trans-Polyprenyl diphosphate + 4-Hydroxybenzoate <=> 4-Hydroxy-3-polyprenylbenzoate + Diphosphate (R05000, EC 2.5.1.39). Catalysed by 4-hydroxybenzoate polyprenyltransferase: 106758053.
Step 2: 4-Hydroxy-3-polyprenylbenzoate <=> 3,4-Dihydroxy-5-polyprenylbenzoate. 4-Hydroxy-3-polyprenylbenzoate + 2 Reduced [2Fe-2S] ferredoxin + Oxygen + 2 H+ <=> 3,4-Dihydroxy-5-polyprenylbenzoate + 2 Oxidized [2Fe-2S] ferredoxin + H2O (R08770, EC 1.14.15.45). Catalysed by 4-hydroxy-3-polyprenylbenzoate 5-hydroxylase / 2-methoxy-6-polyprenylphenol 4-hydroxylase: 106759500.
Step 3: 3,4-Dihydroxy-5-polyprenylbenzoate <=> 3-Methoxy-4-hydroxy-5-polyprenylbenzoate. 3,4-Dihydroxy-5-polyprenylbenzoate + S-Adenosyl-L-methionine <=> 3-Methoxy-4-hydroxy-5-polyprenylbenzoate + S-Adenosyl-L-homocysteine (R08771, EC 2.1.1.114). Catalysed by polyprenyldihydroxybenzoate methyltransferase / 3-demethylubiquinol 3-O-methyltransferase: 106763865.
Step 4: 3-Methoxy-4-hydroxy-5-polyprenylbenzoate <=> 2-Polyprenyl-6-methoxyphenol. 3-Methoxy-4-hydroxy-5-polyprenylbenzoate <=> 2-Polyprenyl-6-methoxyphenol + CO2 (R08772, EC 4.1.1.130). Catalysed by 4-hydroxy-3-methoxy-5-polyprenylbenzoate decarboxylase: 106773686.
Step 5: 2-Polyprenyl-6-methoxyphenol <=> 2-Methoxy-6-all-trans-polyprenyl-1,4-benzoquinol. 2-Polyprenyl-6-methoxyphenol + 2 Reduced [2Fe-2S] ferredoxin + Oxygen + 2 H+ <=> 2-Methoxy-6-all-trans-polyprenyl-1,4-benzoquinol + 2 Oxidized [2Fe-2S] ferredoxin + H2O (R13426, EC 1.14.15.46). Catalysed by 4-hydroxy-3-polyprenylbenzoate 5-hydroxylase / 2-methoxy-6-polyprenylphenol 4-hydroxylase: 106759500.
Step 6: 2-Methoxy-6-all-trans-polyprenyl-1,4-benzoquinol <=> 5-Methoxy-2-methyl-3-(all-trans-polyprenyl)benzene-1,4-diol. S-Adenosyl-L-methionine + 2-Methoxy-6-all-trans-polyprenyl-1,4-benzoquinol <=> S-Adenosyl-L-homocysteine + 5-Methoxy-2-methyl-3-(all-trans-polyprenyl)benzene-1,4-diol (R09737, EC 2.1.1.201). Catalysed by 2-methoxy-6-polyprenyl-1,4-benzoquinol methylase: 106773574.
Step 7: 5-Methoxy-2-methyl-3-(all-trans-polyprenyl)benzene-1,4-diol => 2-Polyprenyl-3-methyl-6-methoxy-1,4-benzoquinone. Reaction R13456. No gene is listed for this step.
Step 8: 2-Polyprenyl-3-methyl-6-methoxy-1,4-benzoquinone <=> 2-Polyprenyl-3-methyl-5-hydroxy-6-methoxy-1,4-benzoquinone. Reaction R13408. No gene is listed for this step.
Step 9: 2-Polyprenyl-3-methyl-5-hydroxy-6-methoxy-1,4-benzoquinone <=> Ubiquinone. 2-Polyprenyl-3-methyl-5-hydroxy-6-methoxy-1,4-benzoquinone + S-Adenosyl-L-methionine <=> Ubiquinone + S-Adenosyl-L-homocysteine (R08781, EC 2.1.1.64). Catalysed by polyprenyldihydroxybenzoate methyltransferase / 3-demethylubiquinol 3-O-methyltransferase: 106763865.

[Reaction sequence 105]
Step 1: Propanoyl-CoA <=> Propenoyl-CoA. Propanoyl-CoA + Oxygen <=> Propenoyl-CoA + Hydrogen peroxide (R12356, EC 1.3.3.6). Catalysed by acyl-CoA oxidase: 106755129, 106768333, 106768402, 106774338, 106777896, 106778508, 106780644.
Step 2: Propenoyl-CoA <=> 3-Hydroxypropionyl-CoA. 3-Hydroxypropionyl-CoA <=> Propenoyl-CoA + H2O (R03045, EC 4.2.1.17). Catalysed by enoyl-CoA hydratase: 106767021.
Step 3: 3-Hydroxypropionyl-CoA <=> 3-Hydroxypropanoate. 3-Hydroxypropanoate + CoA <=> 3-Hydroxypropionyl-CoA + H2O (R03158, EC 3.1.2.4). Catalysed by 3-hydroxyisobutyryl-CoA hydrolase: 106757153, 106757162, 106757180, 106762900, 106768855, 106773811, 106774224, 106779325.
Step 4: 3-Hydroxypropanoate <=> 3-Oxopropanoate. 3-Hydroxypropanoate + NAD+ <=> 3-Oxopropanoate + NADH + H+ (R01608, EC 1.1.1.59). Catalysed by 3-hydroxyisobutyrate/3-hydroxypropionate dehydrogenase: 106775809.
Step 5: 3-Oxopropanoate <=> Acetyl-CoA. 3-Oxopropanoate + CoA + NAD+ <=> Acetyl-CoA + CO2 + NADH + H+ (R00705, EC 1.2.1.18, 1.2.1.27). Catalysed by malonate-semialdehyde dehydrogenase (acetylating) / methylmalonate-semialdehyde dehydrogenase: 106768856. Alternatively: 3-Oxopropanoate + CoA + NADP+ <=> Acetyl-CoA + CO2 + NADPH + H+ (R00706, EC 1.2.1.18). Catalysed by malonate-semialdehyde dehydrogenase (acetylating) / methylmalonate-semialdehyde dehydrogenase: 106768856.

[Reaction sequence 106 (genes listed for only part of it)]
Step 1: Xanthine <=> Urate. Reaction R02103 (106759191), as in step 7 of reaction sequence 103. Alternatively: Reaction R02107 (106759191), as in step 7 of reaction sequence 103.
Step 2: Urate <=> 5-Hydroxyisourate. Urate + Oxygen + H2O <=> 5-Hydroxyisourate + Hydrogen peroxide (R02106, EC 1.7.3.3). Catalysed by urate oxidase: 106770791.
Step 3: 5-Hydroxyisourate <=> 5-Hydroxy-2-oxo-4-ureido-2,5-dihydro-1H-imidazole-5-carboxylate. 5-Hydroxyisourate + H2O <=> 5-Hydroxy-2-oxo-4-ureido-2,5-dihydro-1H-imidazole-5-carboxylate (R06601, EC 3.5.2.17). Catalysed by 5-hydroxyisourate hydrolase / 2-oxo-4-hydroxy-4-carboxy-5-ureidoimidazoline decarboxylase: 106772867; hydroxyisourate hydrolase: 106771116, 106772288.
Step 4: 5-Hydroxy-2-oxo-4-ureido-2,5-dihydro-1H-imidazole-5-carboxylate <=> (S)-Allantoin. 5-Hydroxy-2-oxo-4-ureido-2,5-dihydro-1H-imidazole-5-carboxylate <=> (S)-Allantoin + CO2 (R06604, EC 4.1.1.97). Catalysed by 5-hydroxyisourate hydrolase / 2-oxo-4-hydroxy-4-carboxy-5-ureidoimidazoline decarboxylase: 106772867.
Step 5: (S)-Allantoin <=> Allantoate. (S)-Allantoin + H2O <=> Allantoate (R02425, EC 3.5.2.5). Catalysed by allantoinase: 106775909, 106776280.
Step 6: Allantoate <=> Urea. Reaction R02422. No gene is listed for this step.

[Reaction sequence 107 (genes listed for only part of it)]
Step 1: Ammonia <=> L-Glutamine. ATP + L-Glutamate + Ammonia <=> ADP + Orthophosphate + L-Glutamine (R00253, EC 6.3.1.2). Catalysed by glutamine synthetase: 106756019, 106757638, 106763809, 106764801, 106775732.
Step 2: L-Glutamine <=> Carbamoyl phosphate. 2 ATP + L-Glutamine + HCO3- + H2O <=> 2 ADP + Orthophosphate + L-Glutamate + Carbamoyl phosphate (R00575, EC 6.3.5.5). Catalysed by carbamoyl-phosphate synthase large subunit: 106759224; carbamoyl-phosphate synthase small subunit: 106769402, 106779705.
Step 3: Carbamoyl phosphate <=> L-Citrulline. Reaction R01398 (106759757), as in step 1 of reaction sequence 81.
Step 4: L-Citrulline <=> N-(L-Arginino)succinate. Reaction R01954 (106769010), as in step 2 of reaction sequence 81.
Step 5: N-(L-Arginino)succinate <=> L-Arginine. Reaction R01086 (106759828), as in step 3 of reaction sequence 81.
Step 6: L-Arginine <=> CO2 + Ammonia. Reaction R13308. No gene is listed for this step.

[Reaction sequence 108 (genes listed for only part of it)]
Step 1: D-Glucose 1-phosphate <=> UDP-glucose. Reaction R00289 (106762305, 106765159, 106762599, 106756362), as in step 1 of reaction sequence 49.
Step 2: UDP-glucose <=> UDP-glucuronate. Reaction R00286 (106755322, 106759369, 106766798, 106766799, 106772968), as in step 1 of reaction sequence 82.
Step 3: UDP-glucuronate <=> beta-D-Glucuronoside. Reaction R01383. No gene is listed for this step.
Step 4: beta-D-Glucuronoside <=> D-Glucuronate. Reaction R01478. No gene is listed for this step.
Step 5: D-Glucuronate <=> L-Gulonate. L-Gulonate + NADP+ <=> D-Glucuronate + NADPH + H+ (R01481, EC 1.1.1.2). Catalysed by alcohol dehydrogenase (NADP+): 106754917, 106767786, 106773536, 106774226, 106774371, 106774374, 106778699.
Step 6: L-Gulonate <=> L-Gulono-1,4-lactone. Reaction R02933. No gene is listed for this step.
Step 7: L-Gulono-1,4-lactone => Ascorbate. L-Gulono-1,4-lactone + Oxygen <=> L-xylo-Hexulonolactone + Hydrogen peroxide (R03184, EC 1.1.3.8). Catalysed by L-gulonolactone oxidase: 106760021, 106760022, 106760023, 106764193, 106780334. Then: Ascorbate <=> L-xylo-Hexulonolactone (R00647). Non-enzymatic. Alternatively: L-Gulono-1,4-lactone + Oxygen <=> Ascorbate + Hydrogen peroxide (R10053, EC 1.1.3.8). Catalysed by L-gulonolactone oxidase: 106760021, 106760022, 106760023, 106764193, 106780334.

[Reaction sequence 109 (genes listed for only part of it)]
Step 1: L-Valine <=> 3-Methyl-2-oxobutanoic acid. Reaction R01214 (106760801, 106767843, 106768005, 106769117, 106777955), as in step 5 of reaction sequence 11.
Step 2: 3-Methyl-2-oxobutanoic acid <=> 2-Dehydropantoate. 5,10-Methylenetetrahydrofolate + 3-Methyl-2-oxobutanoic acid + H2O <=> Tetrahydrofolate + 2-Dehydropantoate (R01226, EC 2.1.2.11). Catalysed by 3-methyl-2-oxobutanoate hydroxymethyltransferase: 106773174.
Step 3: 2-Dehydropantoate <=> (R)-Pantoate. Reaction R02472. No gene is listed for this step.
Step 4: New starting compound: L-Aspartate <=> beta-Alanine. L-Aspartate <=> beta-Alanine + CO2 (R00489, EC 4.1.1.15). Catalysed by glutamate decarboxylase: 106764834, 106774216, 106775060, 106776061, 106778772, 106780013, 106780014.
Step 5: (R)-Pantoate + beta-Alanine <=> Pantothenate. ATP + (R)-Pantoate + beta-Alanine <=> AMP + Diphosphate + Pantothenate (R02473, EC 6.3.2.1). Catalysed by pantoate--beta-alanine ligase: 106754844.

[Reaction sequence 110 (genes listed for only part of it)]
Step 1: (6Z,9Z,12Z,15Z,18Z,21Z)-Tetracosahexaenoyl-CoA => (2E,6Z,9Z,12Z,15Z,18Z,21Z)-Tetracosaheptaenoyl-CoA. (6Z,9Z,12Z,15Z,18Z,21Z)-Tetracosahexaenoyl-CoA + Oxygen <=> (2E,6Z,9Z,12Z,15Z,18Z,21Z)-Tetracosaheptaenoyl-CoA + Hydrogen peroxide (R07934, EC 1.3.3.6). Catalysed by acyl-CoA oxidase: 106755129, 106768333, 106768402, 106774338, 106777896, 106778508, 106780644.
Step 2: (2E,6Z,9Z,12Z,15Z,18Z,21Z)-Tetracosaheptaenoyl-CoA => (3R,6Z,9Z,12Z,15Z,18Z,21Z)-3-Hydroxytetracosahexaenoyl-CoA. Reaction R07935. No gene is listed for this step.
Step 3: (3R,6Z,9Z,12Z,15Z,18Z,21Z)-3-Hydroxytetracosahexaenoyl-CoA => (6Z,9Z,12Z,15Z,18Z,21Z)-3-Oxotetracosahexaenoyl-CoA. Reaction R07936. No gene is listed for this step.
Step 4: (6Z,9Z,12Z,15Z,18Z,21Z)-3-Oxotetracosahexaenoyl-CoA => (4Z,7Z,10Z,13Z,16Z,19Z)-Docosahexaenoyl-CoA. (4Z,7Z,10Z,13Z,16Z,19Z)-Docosahexaenoyl-CoA + Acetyl-CoA <=> CoA + (6Z,9Z,12Z,15Z,18Z,21Z)-3-Oxotetracosahexaenoyl-CoA (R07937, EC 2.3.1.16). Catalysed by acetyl-CoA acyltransferase 1: 106772635.
Step 5: New starting compound: (6Z,9Z,12Z,15Z,18Z)-Tetracosapentaenoyl-CoA => (2E,6Z,9Z,12Z,15Z,18Z)-Tetracosahexaenoyl-CoA. (6Z,9Z,12Z,15Z,18Z)-Tetracosapentaenoyl-CoA + Oxygen <=> (2E,6Z,9Z,12Z,15Z,18Z)-Tetracosahexaenoyl-CoA + Hydrogen peroxide (R07950, EC 1.3.3.6). Catalysed by acyl-CoA oxidase: 106755129, 106768333, 106768402, 106774338, 106777896, 106778508, 106780644.
Step 6: (2E,6Z,9Z,12Z,15Z,18Z)-Tetracosahexaenoyl-CoA => (3R,6Z,9Z,12Z,15Z,18Z)-3-Hydroxytetracosapentaenoyl-CoA. Reaction R07951. No gene is listed for this step.
Step 7: (3R,6Z,9Z,12Z,15Z,18Z)-3-Hydroxytetracosapentaenoyl-CoA => (6Z,9Z,12Z,15Z,18Z)-3-Oxotetracosapentaenoyl-CoA. Reaction R07952. No gene is listed for this step.
Step 8: (6Z,9Z,12Z,15Z,18Z)-3-Oxotetracosapentaenoyl-CoA => (4Z,7Z,10Z,13Z,16Z)-Docosapentaenoyl-CoA. (4Z,7Z,10Z,13Z,16Z)-Docosapentaenoyl-CoA + Acetyl-CoA <=> CoA + (6Z,9Z,12Z,15Z,18Z)-3-Oxotetracosapentaenoyl-CoA (R07953, EC 2.3.1.16). Catalysed by acetyl-CoA acyltransferase 1: 106772635.

[Reaction sequence 111 (genes listed for only part of it)]
Step 1: L-Methionine <=> S-Adenosyl-L-methionine. Reaction R00177 (106754854, 106757608, 106757909, 106768358, 106771425, 106780497), as in step 1 of reaction sequence 16.
Step 2: S-Adenosyl-L-methionine <=> Nicotianamine. 3 S-Adenosyl-L-methionine <=> 3 5'-Methylthioadenosine + Nicotianamine (R00075, EC 2.5.1.43). Catalysed by nicotianamine synthase: 106754071, 106756794, 106761843.
Step 3: Nicotianamine <=> 3''-Deamino-3''-oxonicotianamine. Reaction R07277. No gene is listed for this step.
Step 4: 3''-Deamino-3''-oxonicotianamine <=> 2'-Deoxymugineic acid. 2'-Deoxymugineic acid + NAD+ <=> 3''-Deamino-3''-oxonicotianamine + NADH + H+ (R07141, EC 1.1.1.285). Catalysed by 3''-deamino-3''-oxonicotianamine reductase: 106754731, 106768497, 106768602, 106769935, 106769946, 106769962. Alternatively: 2'-Deoxymugineic acid + NADP+ <=> 3''-Deamino-3''-oxonicotianamine + NADPH + H+ (R07142, EC 1.1.1.285). Catalysed by 3''-deamino-3''-oxonicotianamine reductase: 106754731, 106768497, 106768602, 106769935, 106769946, 106769962.
Step 5: 2'-Deoxymugineic acid <=> Mugineic acid. Reaction R07185. No gene is listed for this step.
Step 6: Mugineic acid <=> 3-Epihydroxymugineic acid. Reaction R07186. No gene is listed for this step.
Step 7: From the product of step 4: 2'-Deoxymugineic acid <=> 3-Epihydroxy-2'-deoxymugineic acid. Reaction R07187. No gene is listed for this step.
Step 8: 3-Epihydroxy-2'-deoxymugineic acid <=> 3-Epihydroxymugineic acid. Reaction R12826. No gene is listed for this step.

[Reaction sequence 112 (genes listed for only part of it)]
Step 1: 3-Methyl-2-oxobutanoic acid <=> 2-Dehydropantoate. Reaction R01226 (106773174), as in step 2 of reaction sequence 109.
Step 2: 2-Dehydropantoate <=> (R)-Pantoate. Reaction R02472. No gene is listed for this step.
Step 3: New starting compound: Spermine <=> 3-Aminopropanal. Spermine + Oxygen + H2O <=> Spermidine + 3-Aminopropanal + Hydrogen peroxide (R09076, EC 1.5.3.16, 1.5.3.17). Catalysed by spermine oxidase: 106762597, 106767895; polyamine oxidase: 106756239, 106761584; polyamine oxidase: 106753045, 106765160, 106765271, 106776036.
Step 4: 3-Aminopropanal <=> beta-Alanine. 3-Aminopropanal + NAD+ + H2O <=> beta-Alanine + NADH + H+ (R00904, EC 1.2.1.3). Catalysed by aldehyde dehydrogenase (NAD+): 106758153, 106765066, 106765921, 106769274, 106769426, 106769529, 106771087, 106777172, 106779020, 106779917; aldehyde dehydrogenase family 7 member A1: 106762243.
Step 5: (R)-Pantoate + beta-Alanine <=> Pantothenate. Reaction R02473 (106754844), as in step 5 of reaction sequence 109.

[Reaction sequence 113]
Step 1: Chorismate <=> Prephenate. Reaction R01715 (106759809, 106760428, 106763835, 106774706), as in step 1 of reaction sequence 62.
Step 2: Prephenate <=> Phenylpyruvate. Prephenate <=> Phenylpyruvate + H2O + CO2 (R01373, EC 4.2.1.51, 4.2.1.91). Catalysed by arogenate/prephenate dehydratase: 106758099, 106762515, 106767012, 106774904, 106774905, 106775776, 106777490.

This pathway is Metabolic pathways - Vigna radiata (mung bean).
KEGG pathway vra01100
